Glycine, serine, alanine, and threonine metabolism in Staphylococcus epidermidis 12142587
Subsystem of AGORA2 Staphylococcus epidermidis 12142587, a genome-scale metabolic model of Staphylococcus epidermidis 12142587, version 2.01. It holds 22 reactions and 29 genes.

1. aspartate kinase, irreversible
   L-aspartate + ATP -> 4-Phospho-L-aspartate + ADP  (cytosol)
   Genes: 1235440.3.143.peg or 1235440.3.206.peg

2. aspartate-semialdehyde dehydrogenase, EC 1.2.1.11
   L-Aspartate 4-semialdehyde + NADP+ + phosphate <-> 4-Phospho-L-aspartate + H+ + NADPH  (cytosol)
   Genes: 1235440.3.142_2.peg

3. choline dehydrogenase, EC 1.1.1.-, 1.1.1.1
   Choline + NAD+ -> betaine aldehyde + H+ + NADH  (cytosol)
   Genes: (C775_RS0111295 or WP_017465189.1) or (WP_017464505.1 or C775_RS0103320)

4. betaine-aldehyde dehydrogenase, EC 1.2.1.8
   betaine aldehyde + H2O + NAD+ -> glycine betaine + 2 H+ + NADH  (cytosol)
   Genes: C775_RS0111300

5. betaine-aldehyde dehydrogenase, EC 1.2.1.8
   betaine aldehyde + H2O + NADP+ -> glycine betaine + 2 H+ + NADPH  (cytosol)
   Genes: C775_RS0111300

6. glycerate dehydrogenase, EC 1.1.1.29
   H+ + 3-hydroxypyruvate + NADH <-> D-glycerate + NAD+  (cytosol)
   Genes: C775_RS0108655 or C775_RS0108655 or C775_RS0108655

7. Glycerate dehydrogenase (NADP), EC 1.1.1.79, 1.1.1.81
   H+ + 3-hydroxypyruvate + NADPH <-> D-glycerate + NADP+  (cytosol)
   Genes: C775_RS0108655 or C775_RS0108655

8. homoserine dehydrogenase (NADH), EC 1.1.1.3
   L-homoserine + NAD+ <-> L-Aspartate 4-semialdehyde + H+ + NADH  (cytosol)
   Genes: 1235440.3.205.peg

9. homoserine dehydrogenase (NADPH), EC 1.1.1.3
   L-homoserine + NADP+ <-> L-Aspartate 4-semialdehyde + H+ + NADPH  (cytosol)
   Genes: 1235440.3.205.peg

10. homoserine kinase, EC 2.7.1.39
   ATP + L-homoserine -> ADP + H+ + O-phosphonato-L-homoserine(2-)  (cytosol)
   Genes: 1235440.3.203_6.peg

11. Threonine Synthase, EC 4.2.3.1
   H2O + O-phosphonato-L-homoserine(2-) -> phosphate + L-threonine  (cytosol)
   Genes: 1235440.3.204.peg

12. Threonine aldolase
   L-threonine -> Acetaldehyde + Glycine  (cytosol)
   Genes: 1235440.3.217.peg

13. glycine-cleavage complex, EC 1.4.4.2
   Glycine + H+ + Lipoylprotein -> S-Aminomethyldihydrolipoylprotein + CO2  (cytosol)
   Genes: C775_RS0105780 or C775_RS0105775

14. glycine cleavage complex, EC 2.1.2.10
   S-Aminomethyldihydrolipoylprotein + 5,6,7,8-Tetrahydrofolate -> Dihydrolipolprotein + 5,10-Methylenetetrahydrofolate + Ammonium  (cytosol)
   Genes: (C775_RS0105300 and C775_RS0105770) or (C775_RS0107525 or WP_017464809.1)

15. glycine-cleavage complex, EC 1.8.1.4
   Dihydrolipolprotein + NAD+ -> H+ + Lipoylprotein + NADH  (cytosol)
   Genes: WP_017464470.1 or (unknown gene and C775_RS0105300) or (C775_RS0105300 and C775_RS0105780 and C775_RS0105775)

16. Glycine Hydroxymethyltransferase, Reversible, EC 2.1.2.1
   L-serine + 5,6,7,8-Tetrahydrofolate <-> Glycine + H2O + 5,10-Methylenetetrahydrofolate  (cytosol)
   Genes: 1235440.3.1308.peg

17. L-threonine dehydrogenase, EC 1.1.1.103
   NAD+ + L-threonine -> L-2-amino-3-oxobutanoic acid + H+ + NADH  (cytosol)
   Genes: 1235440.3.2237.peg or 1235440.3.2238.peg

18. L-Threonine Deaminase, EC 4.3.1.19
   L-threonine -> 2-Oxobutanoate + Ammonium  (cytosol)
   Genes: 1235440.3.1668_3.peg

19. 3-Phospho-D-glycerateNAD+ 2-oxidoreductase, EC 1.1.1.95
   3-Phospho-D-glycerate + NAD+ <-> 3-phosphonatooxypyruvate(3-) + H+ + NADH  (cytosol)
   Genes: 1235440.3.2401.peg or 1235440.3.889.peg

20. Phosphoserine Transaminase, EC 2.6.1.52
   3-phosphonatooxypyruvate(3-) + L-glutamate -> 2-Oxoglutarate + O-Phospho-L-serine  (cytosol)
   Genes: 1235440.3.888_3.peg

21. Phosphoserine Phosphatase (L-Serine), EC 3.1.3.3
   H2O + O-Phospho-L-serine -> phosphate + L-serine  (cytosol)
   Genes: 1235440.3.890_4.peg

22. L-Serine hydro-lyase (adding homocysteine)
   Hydrogen sulfide + L-serine -> L-cysteine + H2O  (cytosol)
   Genes: C775_RS0106140